Methionine and cysteine metabolism in Escherichia coli P0304777 3
Subsystem of AGORA2 Escherichia coli P0304777 3, a genome-scale metabolic model of Escherichia coli P0304777 3, version 2.01. It holds 20 reactions and 22 genes.

- 5 Methyltetrahydropteroyltri L glutamate + S-Adenosyl-L-homocysteine + H+ <-> S-Adenosyl-L-methionine + Tetrahydropteroyltri L glutamate in the cytosol. Methyltransferase (EC 2.1.1.-), encoded by ECP03047773_RS03020.
- S-Adenosyl-L-homocysteine + H2O <-> Adenine + S-Ribosyl-L-homocysteine in the cytosol. S-adenosylhomocysteine nucleosidase reversible (EC 3.2.2.9), encoded by ECP03047773_RS21440 and ECP03047773_RS21440.
- S-Ribosyl-L-homocysteine -> 4,5-dihydroxy-2,3-pentanedione + L-homocysteine in the cytosol. S-ribosylhomocysteine cleavage enzyme (EC 4.4.1.21), encoded by ECP03047773_RS08800.
- L-homocysteine + L-serine -> L-cystathionine + H2O in the cytosol. Cystathionine Beta-Synthase (EC 4.2.1.22), encoded by 1116165.3.2895_5.peg or 1116165.3.2902_7.peg.
- L-cystathionine + H2O -> L-homocysteine + Ammonium + Pyruvate in the cytosol. cystathionine b-lyase (EC 4.4.1.8), encoded by 1116165.3.3593_18.peg.
- 5-Methyltetrahydrofolate + L-homocysteine -> H+ + L-methionine + 5,6,7,8-Tetrahydrofolate in the cytosol. Methionine Synthase (EC 2.1.1.13), encoded by 1116165.3.4648.peg.
- ATP + H2O + L-methionine -> S-Adenosyl-L-methionine + phosphate + Diphosphate in the cytosol. Methionine Adenosyltransferase (EC 2.5.1.6), encoded by ECP03047773_RS07470.
- L-Methionine Sulfoxide + Reduced thioredoxin <-> H2O + L-methionine + Oxidized thioredoxin in the cytosol. L-methionine-S-oxide reductase, reversible (EC 1.8.4.13, 1.8.4.14), encoded by ECP03047773_RS01070.
- O-Acetyl-L-serine + Reduced thioredoxin + thiosulfate(2-) <-> Acetate + L-cysteine + H+ + Sulfite + Oxidized thioredoxin in the cytosol. cysteine synthase (Thiosulfate) (EC 2.5.1.47), encoded by ECP03047773_RS10245.
- L-cysteine + H2O -> Hydrogen sulfide + Ammonium + Pyruvate in the cytosol. Cysteine Desulfhydrase (EC 4.4.1.1), encoded by ECP03047773_RS07065.
- O-Acetyl-L-serine + Hydrogen sulfide -> Acetate + L-cysteine + H+ in the cytosol. cysteine synthase (EC 2.5.1.47), encoded by 1116165.3.2895_5.peg or 1116165.3.2902_7.peg.
- O-Acetyl-L-homoserine + L-cysteine -> Acetate + L-cystathionine + H+ in the cytosol. O-Acetyl-L-homoserine succinate-lyase (adding cysteine) (EC 2.5.1.48), encoded by 1116165.3.4576.peg.
- L-cysteine + O-Succinyl-L-homoserine <-> L-cystathionine + H+ + Succinate in the cytosol. O-succinylhomoserine lyase reversible (EC 4.2.99.9), encoded by ECP03047773_RS02485.
- H2O + O-Succinyl-L-homoserine <-> 2-Oxobutanoate + H+ + Ammonium + Succinate in the cytosol. O-succinylhomoserine lyase (elimination), reversible (EC 4.2.99.9), encoded by ECP03047773_RS02485.
- 5 Methyltetrahydropteroyltri L glutamate + L-homocysteine -> L-methionine + Tetrahydropteroyltri L glutamate in the cytosol. 5 methyltetrahydropteroyltriglutamate homocysteine S methyltransferase (EC 2.1.1.14), encoded by 1116165.3.4460_18.peg.
- L-homoserine + Succinyl-CoA -> CoA + O-Succinyl-L-homoserine in the cytosol. homoserine O-succinyltransferase (EC 2.3.1.46), encoded by 1116165.3.4641.peg.
- Phosphoadenosine phosphosulfate + Reduced thioredoxin -> 2 H+ + adenosine 3,5-bismonophosphate(4-) + Sulfite + Oxidized thioredoxin in the cytosol. RE3009C, encoded by ECP03047773_RS08395 and unknown gene.
- Acetyl-CoA + L-serine -> O-Acetyl-L-serine + CoA in the cytosol. Serine acetyltransferase (EC 2.3.1.30), encoded by 1116165.3.4188_1.peg or 1116165.3.672_4.peg.
- 2-keto-4-methylthiobutyrate + L-glutamate -> 2-Oxoglutarate + L-methionine in the cytosol. 2-keto-4-methylthiobutyrate transamination (EC 2.6.1.5, 2.6.1.57), encoded by ECP03047773_RS19540.
- L-serine -> Ammonium + Pyruvate in the cytosol. L-Serine Ammonia-Lyase Ec:4.3.1.17, encoded by (ECP03047773_RS13375 or ECP03047773_RS08210 or ECP03047773_RS06525) and (ECP03047773_RS13375 or ECP03047773_RS06525 or ECP03047773_RS08210).